Arginine and proline metabolism in an organism or community that the file does not name
Subsystem of EhepatopenaeiTH1 (maureencarey/paradigm), a genome-scale metabolic model of an organism or community that the file does not name. It holds 4 reactions and 4 genes.
The model file names no subsystems; reactions are grouped by the subsystem or pathway that their identifiers have in BiGG, VMH, KEGG or MetaCyc, so a group may be only a fragment of its pathway.

1. Aminopeptidase (pro-gly)
   H2O + L-Prolinylglycine → Glycine + L-Proline  (cytoplasm)
   Genes: EHP00_272-t39_1-p1 or EHP00_521-t39_1-p1
   Rhea 28802, 28800; MetaNetX MNXR95829

2. Adenosylmethionine decarboxylase, EC 4.1.1.50
   S-Adenosyl-L-methionine + H+ → S-Adenosylmethioninamine + CO2  (cytoplasm)
   Genes: EHP00_44
   Rhea 15981, 15984; KEGG R00178; MetaNetX MNXR95455

3. Deoxyhypusine synthase  cytosolicmitochondrial
   H2O + Ubiquinone 6 + Spermidine → 1 3 Diaminopropane + 4-Aminobutanal + Ubiquinol 6  (cytoplasm)
   Genes: EHP00_548-t39_1-p1
   MetaNetX MNXR97829

4. Ornithine cyclodeaminase, EC 4.3.1.12
   Ornithine → Ammonium + L-Proline  (cytoplasm)
   Rhea 24371, 24369; KEGG R00671; MetaNetX MNXR102218